# Citrate cycle (TCA cycle) - Vibrio sp. B1Z05
KEGG pathway viq00020
Organism: Vibrio sp. B1Z05 (Prokaryotes > Bacteria > other Gammaproteobacteria > Vibrio)
Genes are placed on KEGG's reference pathway by orthology. The organism may not use every step.
Only part of this genome's gene assignments is listed here.
Class: Metabolism > Carbohydrate metabolism

The citrate cycle (TCA cycle, Krebs cycle) is an important aerobic pathway for the final steps of the oxidation of carbohydrates and fatty acids. The cycle starts with acetyl-CoA, the activated form of acetate, derived from glycolysis and pyruvate oxidation for carbohydrates and from beta oxidation of fatty acids. The two-carbon acetyl group in acetyl-CoA is transferred to the four-carbon compound of oxaloacetate to form the six-carbon compound of citrate. In a series of reactions two carbons in citrate are oxidized to CO2 and the reaction pathway supplies NADH for use in the oxidative phosphorylation and other metabolic processes. The pathway also supplies important precursor metabolites including 2-oxoglutarate. At the end of the cycle the remaining four-carbon part is transformed back to oxaloacetate. According to the genome sequence data, many organisms seem to lack genes for the full cycle, but contain genes for specific segments.

Citrate cycle, second carbon oxidation, 2-oxoglutarate => oxaloacetate (module M00011, complete in this genome):
1. 2-Oxoglutarate + Enzyme N6-(lipoyl)lysine => [Dihydrolipoyllysine-residue succinyltransferase] S-succinyldihydrolipoyllysine. 2-Oxoglutarate + Thiamin diphosphate <=> 3-Carboxy-1-hydroxypropyl-ThPP + CO2 (R00621, EC 1.2.4.2). Catalysed by 2-oxoglutarate dehydrogenase E1 component: sucA (QV280_08945). Then: 3-Carboxy-1-hydroxypropyl-ThPP + Enzyme N6-(lipoyl)lysine <=> [Dihydrolipoyllysine-residue succinyltransferase] S-succinyldihydrolipoyllysine + Thiamin diphosphate (R03316, EC 1.2.4.2). Catalysed by 2-oxoglutarate dehydrogenase E1 component: sucA. Alternatively: 2-Oxoglutarate + Enzyme N6-(lipoyl)lysine <=> [Dihydrolipoyllysine-residue succinyltransferase] S-succinyldihydrolipoyllysine + CO2 (R01700, EC 1.2.4.2). Catalysed by 2-oxoglutarate dehydrogenase E1 component: sucA.
2. [Dihydrolipoyllysine-residue succinyltransferase] S-succinyldihydrolipoyllysine <=> Succinyl-CoA + Enzyme N6-(dihydrolipoyl)lysine. Succinyl-CoA + Enzyme N6-(dihydrolipoyl)lysine <=> CoA + [Dihydrolipoyllysine-residue succinyltransferase] S-succinyldihydrolipoyllysine (R02570, EC 2.3.1.61). Catalysed by 2-oxoglutarate dehydrogenase E2 component (dihydrolipoamide succinyltransferase): odhB (QV280_08940).
3. Enzyme N6-(dihydrolipoyl)lysine <=> Enzyme N6-(lipoyl)lysine. Enzyme N6-(dihydrolipoyl)lysine + NAD+ <=> Enzyme N6-(lipoyl)lysine + NADH + H+ (R07618, EC 1.8.1.4). Catalysed by dihydrolipoyl dehydrogenase: lpdA (QV280_10345).
4. Succinyl-CoA <=> Succinate. ATP + Succinate + CoA <=> ADP + Orthophosphate + Succinyl-CoA (R00405, EC 6.2.1.5). Catalysed by succinyl-CoA synthetase alpha subunit: sucD (QV280_08930); succinyl-CoA synthetase beta subunit: sucC (QV280_08935).
5. Succinate <=> Fumarate. Quinone + Succinate <=> Hydroquinone + Fumarate (R02164, EC 1.3.5.1). Catalysed by succinate dehydrogenase flavoprotein subunit: sdhA (QV280_08955); succinate dehydrogenase flavoprotein subunit: frdA (QV280_11650); succinate dehydrogenase subunit C: frdC (QV280_11660).
6. Fumarate <=> (S)-Malate. Reaction R01082.
7. (S)-Malate <=> Oxaloacetate. (S)-Malate + NAD+ <=> Oxaloacetate + NADH + H+ (R00342, EC 1.1.1.37). Catalysed by malate dehydrogenase: mdh (QV280_01360).

Pyruvate oxidation, pyruvate => acetyl-CoA (module M00307, complete in this genome):
1. Pyruvate + Thiamin diphosphate => 2-(alpha-Hydroxyethyl)thiamine diphosphate. Pyruvate + Thiamin diphosphate <=> 2-(alpha-Hydroxyethyl)thiamine diphosphate + CO2 (R00014, EC 1.2.4.1). Catalysed by pyruvate dehydrogenase E1 component: aceE (QV280_10355).
2. 2-(alpha-Hydroxyethyl)thiamine diphosphate + Enzyme N6-(lipoyl)lysine <=> [Dihydrolipoyllysine-residue acetyltransferase] S-acetyldihydrolipoyllysine + Thiamin diphosphate (R03270, EC 1.2.4.1). Catalysed by pyruvate dehydrogenase E1 component: aceE.
3. [Dihydrolipoyllysine-residue acetyltransferase] S-acetyldihydrolipoyllysine <=> Acetyl-CoA + Enzyme N6-(dihydrolipoyl)lysine. Acetyl-CoA + Enzyme N6-(dihydrolipoyl)lysine <=> CoA + [Dihydrolipoyllysine-residue acetyltransferase] S-acetyldihydrolipoyllysine (R02569, EC 2.3.1.12). Catalysed by pyruvate dehydrogenase E2 component (dihydrolipoyllysine-residue acetyltransferase): aceF (QV280_10350).
- Alternative to steps 1-3: Pyruvate => Acetyl-CoA. Pyruvate + CoA + NAD+ <=> Acetyl-CoA + CO2 + NADH + H+ (R00209, EC 1.2.1.104). Catalysed by pyruvate dehydrogenase E1 component: aceE; dihydrolipoyl dehydrogenase: lpdA; pyruvate dehydrogenase E2 component (dihydrolipoyllysine-residue acetyltransferase): aceF.
4. Enzyme N6-(dihydrolipoyl)lysine <=> Enzyme N6-(lipoyl)lysine. Reaction R07618 (lpdA), as in step 3 of module M00011.

Citrate cycle, first carbon oxidation, oxaloacetate => 2-oxoglutarate (module M00010, complete in this genome):
1. Oxaloacetate + Acetyl-CoA <=> Citrate. Reaction R00351.
2. Citrate <=> Isocitrate. Citrate <=> cis-Aconitate + H2O (R01325, EC 4.2.1.3). Catalysed by aconitate hydratase 2 / 2-methylisocitrate dehydratase: acnB (QV280_10255). Then: Isocitrate <=> cis-Aconitate + H2O (R01900, EC 4.2.1.3). Catalysed by aconitate hydratase 2 / 2-methylisocitrate dehydratase: acnB. Alternatively: Citrate <=> Isocitrate (R01324, EC 4.2.1.3). Catalysed by aconitate hydratase 2 / 2-methylisocitrate dehydratase: acnB.
3. Isocitrate => 2-Oxoglutarate. Reaction R01899 then R00268 or R00267 or R00709.

Further reactions:
- Oxaloacetate => Phosphoenolpyruvate. ATP + Oxaloacetate <=> ADP + Phosphoenolpyruvate + CO2 (R00341, EC 4.1.1.49). Catalysed by phosphoenolpyruvate carboxykinase (ATP): pckA (QV280_00560).

Modules complete in this genome:
- Citrate cycle, first carbon oxidation, oxaloacetate => 2-oxoglutarate (M00010)
- Citrate cycle, second carbon oxidation, 2-oxoglutarate => oxaloacetate (M00011)
- Gluconeogenesis, oxaloacetate => fructose-6P (M00003)
- Pyruvate oxidation, pyruvate => acetyl-CoA (M00307)
